A KEGG organism pathway
Organism: Lactobacillus johnsonii NCC 533 (Prokaryotes > Bacteria > Bacilli > Lactobacillus)
Derived from the reference map by orthology, which does not show that the pathway is active here.

## Reactions
- 5-Oxopentanoate <=> Glutarate. 5-Oxopentanoate + NAD+ + H2O <=> Glutarate + NADH + H+ (R02401, EC 1.2.1.20). Catalysed by succinate-semialdehyde dehydrogenase / glutarate-semialdehyde dehydrogenase: LJ_0671.
- Acetoacetyl-CoA => Acetyl-CoA. 2 Acetyl-CoA <=> CoA + Acetoacetyl-CoA (R00238, EC 2.3.1.9). Catalysed by acetyl-CoA C-acetyltransferase: LJ_1609.

This pathway is Lysine degradation - Lactobacillus johnsonii NCC 533.
KEGG pathway ljo00310
Class: Metabolism > Amino acid metabolism
